Naphthalene degradation in Raoultella ornithinolytica B6
Subsystem of Path2Models BMID000000142584, a genome-scale metabolic model of Raoultella ornithinolytica B6. It holds 2 reactions and 3 genes.
The model assigns no subsystems; reactions are grouped by the KEGG pathway of their KEGG reaction, so a group may be only a fragment of its pathway. Arrows are two-way because the pipeline did not curate directions.

- H(+) + NADH(2-) + 1-naphthaldehyde <-> (1-naphthyl)methanol + NAD(+) in the intracellular. 1-hydroxymethylnaphthalene:NAD+ oxidoreductase (EC 1.1.1.1), encoded by RORB6_03955 or RORB6_06675 or RORB6_07300.
- H(+) + NADH(2-) + 2-naphthaldehyde <-> (2-naphthyl)methanol + NAD(+) in the intracellular. (2-naphthyl)methanol:NAD+ oxidoreductase (EC 1.1.1.1, 1.1.1.90), encoded by RORB6_03955 or RORB6_06675 or RORB6_07300.